# Pentose and glucuronate interconversions - Agrobacterium pusense IRBG74
KEGG pathway rir00040
Organism: Agrobacterium pusense IRBG74 (Prokaryotes > Bacteria > Alphaproteobacteria > Agrobacterium)
The steps and any description are KEGG's general ones. This genome's genes are matched to them by orthology.
Only part of this genome's gene assignments is listed here.
Class: Metabolism > Carbohydrate metabolism

## Reactions
* UDP-glucose <=> UDP-glucuronate. UDP-glucose + H2O + 2 NAD+ <=> UDP-glucuronate + 2 NADH + 2 H+ (R00286, EC 1.1.1.22). Catalysed by UDPglucose 6-dehydrogenase: rkpK (BN877_II1280).
* beta-D-Glucuronoside => D-Glucuronate. H2O + beta-D-Glucuronoside <=> D-Glucuronate + Alcohol (R01478, EC 3.2.1.31). Catalysed by beta-glucuronidase: uidA (BN877_II1269).
* Xylitol <=> D-Xylulose. Xylitol + NAD+ <=> D-Xylulose + NADH + H+ (R01896, EC 1.1.1.9). Catalysed by D-xylulose reductase: BN877_II1327, BN877_II1387.
* D-Xylulose <=> D-Xylulose 5-phosphate. ATP + D-Xylulose <=> ADP + D-Xylulose 5-phosphate (R01639, EC 2.7.1.17). Catalysed by xylulokinase: xylB (BN877_II0269).
* D-Glucose 1-phosphate => UDP-glucose. UTP + D-Glucose 1-phosphate <=> Diphosphate + UDP-glucose (R00289, EC 2.7.7.9). Catalysed by UTP--glucose-1-phosphate uridylyltransferase: galU (BN877_II0730), exoN (BN877_II1178).
* D-Fructuronate <=> D-Mannonate. D-Mannonate + NAD+ <=> D-Fructuronate + NADH + H+ (R02454, EC 1.1.1.57). Catalysed by fructuronate reductase: BN877_II1246.
* D-Mannonate <=> 2-Dehydro-3-deoxy-D-gluconate. D-Mannonate <=> 2-Dehydro-3-deoxy-D-gluconate + H2O (R05606, EC 4.2.1.8). Catalysed by mannonate dehydratase: uxuA (BN877_II1590), BN877_II1709.
* D-Tagaturonate => D-Altronate. D-Altronate + NAD+ <=> D-Tagaturonate + NADH + H+ (R02555, EC 1.1.1.58). Catalysed by tagaturonate reductase: BN877_I2901.
* 3-Dehydro-L-gulonate => 3-Dehydro-L-gulonate 6-phosphate. 3-Dehydro-L-gulonate + ATP <=> 3-Dehydro-L-gulonate 6-phosphate + ADP (R07127, EC 2.7.1.53). Catalysed by L-xylulokinase: BN877_II1029.
* L-Xylulose <=> L-Xylulose 5-phosphate. ATP + L-Xylulose <=> ADP + L-Xylulose 5-phosphate (R01901, EC 2.7.1.53). Catalysed by L-xylulokinase: BN877_II1029.
* L-Xylulose <=> L-Lyxose (R01906, EC 5.3.1.-). Catalysed by L-rhamnose isomerase / sugar isomerase: BN877_II0501, BN877_p0480.
* D-Xylonate <=> 2-Dehydro-3-deoxy-D-xylonate. D-Xylonate <=> 2-Dehydro-3-deoxy-D-xylonate + H2O (R02429, EC 4.2.1.82). Catalysed by xylonate dehydratase: ilvD2 (BN877_I2820), ilvD3 (BN877_II1630).
* 2,5-Dioxopentanoate => 2-Oxoglutarate. 2,5-Dioxopentanoate + NADP+ + H2O <=> 2-Oxoglutarate + NADPH + H+ (R00264, EC 1.2.1.26). Catalysed by 2,5-dioxopentanoate dehydrogenase: aldH (BN877_II1588).
* D-Xylose <=> D-Xylulose (R01432, EC 5.3.1.5). Catalysed by xylose isomerase: xylA (BN877_II0268).
* 5-Dehydro-4-deoxy-D-glucuronate <=> (4S)-4,6-Dihydroxy-2,5-dioxohexanoate (R04383, EC 5.3.1.17). Catalysed by 4-deoxy-L-threo-5-hexosulose-uronate ketol-isomerase: kduI (BN877_II0126).
* 4-Deoxy-L-threo-hex-4-enopyranuronate <=> 5-Dehydro-4-deoxy-D-glucuronate (R13196, EC 4.2.99.25). Catalysed by unsaturated pyranuronate lyase: kdgF (BN877_II0130).
* 2-Dehydro-3-deoxy-D-gluconate <=> (4S)-4,6-Dihydroxy-2,5-dioxohexanoate. 2-Dehydro-3-deoxy-D-gluconate + NAD+ <=> (4S)-4,6-Dihydroxy-2,5-dioxohexanoate + NADH + H+ (R01542, EC 1.1.1.127). Catalysed by 2-dehydro-3-deoxy-D-gluconate 5-dehydrogenase: kduD (BN877_II0125).
* D-Ribulose 5-phosphate <=> D-Xylulose 5-phosphate (R01529, EC 5.1.3.1). Catalysed by ribulose-phosphate 3-epimerase: cbbE (BN877_I1946).
* D-Ribulose <=> D-Ribulose 5-phosphate. ATP + D-Ribulose <=> ADP + D-Ribulose 5-phosphate (R01526, EC 2.7.1.47). Catalysed by D-ribulokinase: BN877_II0294, BN877_II1393.
* Ribitol <=> D-Ribulose. Ribitol + NAD+ <=> D-Ribulose + NADH + H+ (R01895, EC 1.1.1.56). Catalysed by ribitol 2-dehydrogenase: rbtD (BN877_II1392).
